Cardiolipin Biosynthesis CL(a-13:0/i-14:0/i-17:0/a-21:0)[rac] (SMP0559937)

Organism: Bos taurus
Category: Metabolite Pathway / Metabolic
Propagated by homology from SMP0389494

Reactions among these elements
1. Dihydroxyacetone phosphate + NADH => Glycerol 3-phosphate + NAD; catalyst: Glycerol-3-phosphate dehydrogenase [NAD(+)], cytoplasmic (GPD1)
2. Anteisotridecanoyl-CoA + Glycerol 3-phosphate => Coenzyme A + LysoPA(a-13:0/0:0); catalyst: Glycerol-3-phosphate acyltransferase
3. LysoPA(a-13:0/0:0) + Isotetradecanoyl-CoA => PA(a-13:0/i-14:0) + Coenzyme A; catalyst: 1-Acyl-sn-glycerol-3-phosphate acyltransferase epsilon
4. Cytidine triphosphate + PA(a-13:0/i-14:0) => Pyrophosphate + CDP-DG(a-13:0/i-14:0); catalyst: Phosphatidate cytidylyltransferase 2
5. CDP-DG(a-13:0/i-14:0) + Glycerol 3-phosphate => PGP(a-13:0/i-14:0) + Cytidine monophosphate; catalyst: CDP-diacylglycerol--glycerol-3-phosphate 3-phosphatidyltransferase, mitochondrial

Proteins
Glycerol-3-phosphate dehydrogenase [NAD(+)], cytoplasmic (GPD1, Q5EA88); Glycerol-3-phosphate dehydrogenase [NAD(+)], cytoplasmic (GPD1, Q2HJE6); Phosphatidate cytidylyltransferase 2 (CDS2, A0JNC1); CDP-diacylglycerol--glycerol-3-phosphate 3-phosphatidyltransferase, mitochondrial (PGS1, Q2KJ28); Glycerol-3-phosphate acyltransferase; 1-Acyl-sn-glycerol-3-phosphate acyltransferase epsilon; Phosphatidylglycerophosphatase and protein-tyrosine phosphatase 1; Cardiolipin synthase

Genes in the diagram
GPAM, AGPAT4, PTPMT1, CRLS1

Metabolites
Anteisotridecanoyl-CoA; CDP-DG(a-13:0/i-14:0); CDP-DG(i-17:0/a-21:0); Coenzyme A; Cytidine monophosphate; Cytidine triphosphate; Dihydroxyacetone phosphate; Glycerol 3-phosphate; Hydrogen Ion; Isotetradecanoyl-CoA; LysoPA(a-13:0/0:0); NAD; NADH; PA(a-13:0/i-14:0); PG(16:0/16:0); PGP(a-13:0/i-14:0); Phosphate; Pyrophosphate; Water

Description
Cardiolipin (CL) is an important component of the inner mitochondrial membrane where it constitutes about 20% of the total lipid composition. It is essential for the optimal function of numerous enzymes that are involved in mitochondrial energy metabolism (Wikipedia). Cardiolipin biosynthesis occurs mainly in the mitochondria, but there also exists an alternative synthesis route for CDP-diacylglycerol that takes place in the endoplasmic reticulum. This second route may supplement this pathway. All membrane-localized enzymes are coloured dark green in the image. First, dihydroxyacetone phosphate (or glycerone phosphate) from glycolysis is used by the cytosolic enzyme glycerol-3-phosphate dehydrogenase [NAD(+)] to synthesize sn-glycerol 3-phosphate. Second, the mitochondrial outer membrane enzyme glycerol-3-phosphate acyltransferase esterifies an acyl-group to the sn-1 position of sn-glycerol 3-phosphate to form 1-acyl-sn-glycerol 3-phosphate (lysophosphatidic acid or LPA). Third, the enzyme 1-acyl-sn-glycerol-3-phosphate acyltransferase converts LPA into phosphatidic acid (PA or 1,2-diacyl-sn-glycerol 3-phosphate) by esterifying an acyl-group to the sn-2 position of the glycerol backbone. PA is then transferred to the inner mitochondrial membrane to continue cardiolipin synthesis. Fourth, magnesium-dependent phosphatidate cytidylyltransferase catalyzes the conversion of PA into CDP-diacylglycerol. Fifth, CDP-diacylglycerol--glycerol-3-phosphate 3-phosphatidyltransferase synthesizes phosphatidylglycerophosphate (PGP). Sixth, phosphatidylglycerophosphatase and protein-tyrosine phosphatase dephosphorylates PGP to form phosphatidylglycerol (PG). Last, cardiolipin synthase catalyzes the synthesis of cardiolipin by transferring a phosphatidyl group from a second CDP-diacylglycerol to PG. It requires a divalent metal cation cofactor.

References
PMID 16305752, PMID 16276094, PMID 19393038